KBase model GCF_000306885.1: Histidine metabolism
Organism: Wolbachia endosymbiont of Onchocerca ochengi
4 reactions.
The model file names no subsystems; reactions are grouped by the subsystem or pathway that their identifiers have in BiGG, VMH, KEGG or MetaCyc, so a group may be only a fragment of its pathway.

1. N-carbamyl-L-glutamate amidohydrolase, EC 3.5.1.87
   CO2 + NH3 + L-Glutamate => H2O + 2 H+ + N-Carbamyl-L-glutamate  (cytosol)

2. rxn03329
   H+ + N-Carbamyl-L-glutamate => H2O + Hydantoin-propionate  (cytosol)

3. 4,5-Dihydro-4-oxo-5-imidazolepropanoate hydro-lyase, EC 4.2.1.49
   H+ + 4-Imidazolone-5-propanoate => H2O + Urocanate  (cytosol)

4. L-histidine ammonia-lyase (urocanate-forming), EC 4.3.1.3
   NH3 + Urocanate => L-Histidine  (cytosol)